EMBL GEMs Cetobacterium somerae ATCC BAA 474: Glycerophospholipid metabolism
Organism: Cetobacterium somerae ATCC BAA 474
124 reactions and 18 genes.
The model file names no subsystems; reactions are grouped by the subsystem or pathway that their identifiers have in BiGG, VMH, KEGG or MetaCyc, so a group may be only a fragment of its pathway.

1. Acyl-(acyl carrier protein):phosphate acyltransferase (C14:1) (ACPPAT141)
   H+ + Phosphate + Cis-tetradec-7-enoyl-[acyl-carrier protein] (n-C14:1) => Acyl carrier protein + Tetradecanoyl-phosphate (n-C14:1)  (cytosol)

2. Acyl-phosphate:glycerol-3-phosphate acyltransferase (C14:1) (APG3PAT141)
   Glycerol 3-phosphate + Tetradecanoyl-phosphate (n-C14:1) => 1-tetradec-7-enoyl-sn-glycerol 3-phosphate + H+ + Phosphate  (cytosol)
   Genes: WP_040405908.1

3. 1-tetradec-7-enoyl-sn-glycerol 3-phosphate O-acyltransferase (n-C14:1) (AGPAT141), EC 2.3.1.51
   1-tetradec-7-enoyl-sn-glycerol 3-phosphate + Cis-tetradec-7-enoyl-[acyl-carrier protein] (n-C14:1) => Acyl carrier protein + 1,2-ditetradec-7-enoyl-sn-glycerol 3-phosphate  (cytosol)

4. CDP-diacylglycerol synthetase (n-C14:1) (DASYN141), EC 2.7.7.41
   CTP + H+ + 1,2-ditetradec-7-enoyl-sn-glycerol 3-phosphate => CDP-1,2-ditetradec-7-enoylglycerol + Diphosphate  (cytosol)
   Genes: WP_023049922.1

5. Phosphatidylglycerol synthase (n-C14:1) (PGSA141)
   CDP-1,2-ditetradec-7-enoylglycerol + Glycerol 3-phosphate => CMP + H+ + Phosphatidylglycerophosphate (ditetradec-7-enoyl, n-C14:1)  (cytosol)
   Genes: pgsA

6. Phosphatidylglycerol phosphate phosphatase (n-C14:1) (PGPP141)
   H2O + Phosphatidylglycerophosphate (ditetradec-7-enoyl, n-C14:1) => Phosphatidylglycerol (ditetradec-7-enoyl, n-C14:1) + Phosphate  (cytosol)
   Genes: WP_023050836.1

7. Acyl-(acyl carrier protein):phosphate acyltransferase (C16:1) (ACPPAT161)
   H+ + Cis-hexadec-9-enoyl-[acyl-carrier protein] (n-C16:1) + Phosphate => Acyl carrier protein + Hexadecanoyl-phosphate (n-C16:1)  (cytosol)

8. Acyl-phosphate:glycerol-3-phosphate acyltransferase (C16:1) (APG3PAT161)
   Glycerol 3-phosphate + Hexadecanoyl-phosphate (n-C16:1) => 1-hexadec-9-enoyl-sn-glycerol 3-phosphate + H+ + Phosphate  (cytosol)
   Genes: WP_040405908.1

9. 1-hexadec-7-enoyl-sn-glycerol 3-phosphate O-acyltransferase (n-C16:1) (AGPAT161), EC 2.3.1.51
   1-hexadec-9-enoyl-sn-glycerol 3-phosphate + Cis-hexadec-9-enoyl-[acyl-carrier protein] (n-C16:1) => Acyl carrier protein + 1,2-dihexadec-9-enoyl-sn-glycerol 3-phosphate  (cytosol)
   Genes: WP_023050969.1

10. CDP-diacylglycerol synthetase (n-C16:1) (DASYN161), EC 2.7.7.41
   CTP + H+ + 1,2-dihexadec-9-enoyl-sn-glycerol 3-phosphate => CDP-1,2-dihexadec-9-enoylglycerol + Diphosphate  (cytosol)
   Genes: WP_023049922.1 or WP_023050165.1

11. Phosphatidylglycerol synthase (n-C16:1) (PGSA161), EC 2.7.8.5
   CDP-1,2-dihexadec-9-enoylglycerol + Glycerol 3-phosphate => CMP + H+ + Phosphatidylglycerophosphate (dihexadec-9-enoyl, n-C16:1)  (cytosol)
   Genes: pgsA

12. Phosphatidylserine syntase (n-C16:1) (PSSA161), EC 2.7.8.8
   CDP-1,2-dihexadec-9-enoylglycerol + L-Serine => CMP + H+ + Phosphatidylserine (dihexadec-9-enoyl, n-C16:1)  (cytosol)
   Genes: WP_023049906.1

13. Phosphatidylserine decarboxylase (n-C16:1) (PSD161), EC 4.1.1.65
   H+ + Phosphatidylserine (dihexadec-9-enoyl, n-C16:1) => CO2 + Phosphatidylethanolamine (dihexadec-9enoyl, n-C16:1)  (cytosol)
   Genes: WP_023049896.1

14. Acylphosphatase (C16:1) (APH161)
   H2O + Hexadecanoyl-phosphate (n-C16:1) => 2 H+ + Hexadecenoate (n-C16:1) + Phosphate  (cytosol)
   Genes: WP_023051547.1

15. 2-acyl-glycerophospho-glycerol acyltransferase (n-C16:1) (2AGPGAT161)
   2-Acyl-sn-glycero-3-phosphoglycerol (n-C16:1) + ATP + Hexadecenoate (n-C16:1) => AMP + Phosphatidylglycerol (dihexadec-9-enoyl, n-C16:1) + Diphosphate  (cytosol)
   Genes: WP_040405901.1

16. Aldose reductase (acetol) (ALR4x)
   Acetol + H+ + NADH => (R)-Propane-1,2-diol + NAD+  (cytosol)
   Genes: WP_023052119.1

17. Diacylglycerol kinase (n-C12:0) (DAGK120)
   1,2-Diacyl-sn-glycerol (didodecanoyl, n-C12:0) + ATP => ADP + H+ + 1,2-didodecanoyl-sn-glycerol 3-phosphate  (cytosol)
   Genes: WP_040407514.1

18. CDP-diacylglycerol synthetase (n-C12:0) (DASYN120), EC 2.7.7.41
   CTP + H+ + 1,2-didodecanoyl-sn-glycerol 3-phosphate => CDP-1,2-didodecanoylglycerol + Diphosphate  (cytosol)
   Genes: WP_023049922.1 or WP_023050165.1

19. Phosphatidylglycerol synthase (n-C12:0) (PGSA120), EC 2.7.8.5
   CDP-1,2-didodecanoylglycerol + Glycerol 3-phosphate => CMP + H+ + Phosphatidylglycerophosphate (didodecanoyl, n-C12:0)  (cytosol)
   Genes: pgsA

20. Phosphatidylglycerol phosphate phosphatase (n-C14:0) (PGPP120), EC 3.1.3.27
   H2O + Phosphatidylglycerophosphate (didodecanoyl, n-C12:0) => Phosphatidylglycerol (didodecanoyl, n-C12:0) + Phosphate  (cytosol)
   Genes: WP_023050836.1

21. Phosphatidylserine syntase (n-C12:0) (PSSA120), EC 2.7.8.8
   CDP-1,2-didodecanoylglycerol + L-Serine => CMP + H+ + Phosphatidylserine (didodecanoyl, n-C12:0)  (cytosol)
   Genes: WP_023049906.1

22. Phosphatidylserine decarboxylase (n-C12:0) (PSD120), EC 4.1.1.65
   H+ + Phosphatidylserine (didodecanoyl, n-C12:0) => CO2 + Phosphatidylethanolamine (didodecanoyl, n-C12:0)  (cytosol)
   Genes: WP_023049896.1

23. Diacylglycerol kinase (n-C14:0) (DAGK140)
   1,2-Diacyl-sn-glycerol (ditetradecanoyl, n-C14:0) + ATP => ADP + H+ + 1,2-ditetradecanoyl-sn-glycerol 3-phosphate  (cytosol)
   Genes: WP_040407514.1

24. CDP-diacylglycerol synthetase (n-C14:0) (DASYN140), EC 2.7.7.41
   CTP + H+ + 1,2-ditetradecanoyl-sn-glycerol 3-phosphate => CDP-1,2-ditetradecanoylglycerol + Diphosphate  (cytosol)
   Genes: WP_023049922.1 or WP_023050165.1

25. Phosphatidylglycerol synthase (n-C14:0) (PGSA140)
   CDP-1,2-ditetradecanoylglycerol + Glycerol 3-phosphate => CMP + H+ + Phosphatidylglycerophosphate (ditetradecanoyl, n-C14:0)  (cytosol)
   Genes: pgsA

26. Phosphatidylglycerol phosphate phosphatase (n-C14:0) (PGPP140)
   H2O + Phosphatidylglycerophosphate (ditetradecanoyl, n-C14:0) => Phosphatidylglycerol (ditetradecanoyl, n-C14:0) + Phosphate  (cytosol)
   Genes: WP_023050836.1

27. Phosphatidylserine syntase (n-C14:0) (PSSA140)
   CDP-1,2-ditetradecanoylglycerol + L-Serine => CMP + H+ + Phosphatidylserine (ditetradecanoyl, n-C14:0)  (cytosol)
   Genes: WP_023049906.1

28. Phosphatidylserine decarboxylase (n-C14:0) (PSD140)
   H+ + Phosphatidylserine (ditetradecanoyl, n-C14:0) => CO2 + Phosphatidylethanolamine (ditetradecanoyl, n-C14:0)  (cytosol)
   Genes: WP_023049896.1

29. Diacylglycerol kinase (n-C14:1) (DAGK141)
   1,2-Diacyl-sn-glycerol (ditetradec-7-enoyl, n-C14:1) + ATP => ADP + H+ + 1,2-ditetradec-7-enoyl-sn-glycerol 3-phosphate  (cytosol)
   Genes: WP_040407514.1

30. Diacylglycerol kinase (n-C16:0) (DAGK160), EC 2.7.1.107
   1,2-Diacyl-sn-glycerol (dihexadecanoyl, n-C16:0) + ATP => ADP + H+ + 1,2-dihexadecanoyl-sn-glycerol 3-phosphate  (cytosol)
   Genes: WP_040407514.1

31. CDP-diacylglycerol synthetase (n-C16:0) (DASYN160), EC 2.7.7.41
   CTP + H+ + 1,2-dihexadecanoyl-sn-glycerol 3-phosphate => CDP-1,2-dihexadecanoylglycerol + Diphosphate  (cytosol)
   Genes: WP_023049922.1 or WP_023050165.1

32. Phosphatidylglycerol synthase (n-C16:0) (PGSA160), EC 2.7.8.5
   CDP-1,2-dihexadecanoylglycerol + Glycerol 3-phosphate => CMP + H+ + Phosphatidylglycerophosphate (dihexadecanoyl, n-C16:0)  (cytosol)
   Genes: pgsA

33. Phosphatidylglycerol phosphate phosphatase (n-C16:0) (PGPP160), EC 3.1.3.27
   H2O + Phosphatidylglycerophosphate (dihexadecanoyl, n-C16:0) => Phosphatidylglycerol (dihexadecanoyl, n-C16:0) + Phosphate  (cytosol)
   Genes: WP_023050836.1

34. Phosphatidylserine syntase (n-C16:0) (PSSA160), EC 2.7.8.8
   CDP-1,2-dihexadecanoylglycerol + L-Serine => CMP + H+ + Phosphatidylserine (dihexadecanoyl, n-C16:0)  (cytosol)
   Genes: WP_023049906.1

35. Phosphatidylserine decarboxylase (n-C16:0) (PSD160), EC 4.1.1.65
   H+ + Phosphatidylserine (dihexadecanoyl, n-C16:0) => CO2 + Phosphatidylethanolamine (dihexadecanoyl, n-C16:0)  (cytosol)
   Genes: WP_023049896.1

36. Diacylglycerol kinase (n-C16:1) (DAGK161)
   1,2-Diacyl-sn-glycerol (dihexadec-9-enoyl, n-C16:1) + ATP => ADP + H+ + 1,2-dihexadec-9-enoyl-sn-glycerol 3-phosphate  (cytosol)
   Genes: WP_040407514.1

37. Diacylglycerol kinase (n-C18:0) (DAGK180)
   1,2-Diacyl-sn-glycerol (dioctadecanoyl, n-C18:0) + ATP => ADP + H+ + 1,2-dioctadecanoyl-sn-glycerol 3-phosphate  (cytosol)
   Genes: WP_040407514.1

38. CDP-diacylglycerol synthetase (n-C18:0) (DASYN180), EC 2.7.7.41
   CTP + H+ + 1,2-dioctadecanoyl-sn-glycerol 3-phosphate => CDP-1,2-dioctadecanoylglycerol + Diphosphate  (cytosol)
   Genes: WP_023049922.1 or WP_023050165.1

39. Phosphatidylglycerol synthase (n-C18:0) (PGSA180), EC 2.7.8.5
   CDP-1,2-dioctadecanoylglycerol + Glycerol 3-phosphate => CMP + H+ + Phosphatidylglycerophosphate (dioctadecanoyl, n-C18:0)  (cytosol)
   Genes: pgsA

40. Phosphatidylglycerol phosphate phosphatase (n-C18:0) (PGPP180), EC 3.1.3.27
   H2O + Phosphatidylglycerophosphate (dioctadecanoyl, n-C18:0) => Phosphatidylglycerol (dioctadecanoyl, n-C18:0) + Phosphate  (cytosol)
   Genes: WP_023050836.1

41. Phosphatidylserine syntase (n-C18:0) (PSSA180), EC 2.7.8.8
   CDP-1,2-dioctadecanoylglycerol + L-Serine => CMP + H+ + Phosphatidylserine (dioctadecanoyl, n-C18:0)  (cytosol)
   Genes: WP_023049906.1

42. Phosphatidylserine decarboxylase (n-C18:0) (PSD180), EC 4.1.1.65
   H+ + Phosphatidylserine (dioctadecanoyl, n-C18:0) => CO2 + Phosphatidylethanolamine (dioctadecanoyl, n-C18:0)  (cytosol)
   Genes: WP_023049896.1

43. Diacylglycerol kinase (n-C18:1) (DAGK181)
   1,2-Diacyl-sn-glycerol (dioctadec-11-enoyl, n-C18:1) + ATP => ADP + H+ + 1,2-dioctadec-11-enoyl-sn-glycerol 3-phosphate  (cytosol)
   Genes: WP_040407514.1

44. CDP-diacylglycerol synthetase (n-C18:1) (DASYN181), EC 2.7.7.41
   CTP + H+ + 1,2-dioctadec-11-enoyl-sn-glycerol 3-phosphate => CDP-1,2-dioctadec-11-enoylglycerol + Diphosphate  (cytosol)
   Genes: WP_023049922.1 or WP_023050165.1

45. Phosphatidylglycerol synthase (n-C18:1) (PGSA181), EC 2.7.8.5
   CDP-1,2-dioctadec-11-enoylglycerol + Glycerol 3-phosphate => CMP + H+ + Phosphatidylglycerophosphate (dioctadec-11-enoyl, n-C18:1)  (cytosol)
   Genes: pgsA

46. Phosphatidylglycerol phosphate phosphatase (n-C18:1) (PGPP181), EC 3.1.3.27
   H2O + Phosphatidylglycerophosphate (dioctadec-11-enoyl, n-C18:1) => Phosphatidylglycerol (dioctadec-11-enoyl, n-C18:1) + Phosphate  (cytosol)
   Genes: WP_023050836.1

47. Phosphatidylserine syntase (n-C18:1) (PSSA181), EC 2.7.8.8
   CDP-1,2-dioctadec-11-enoylglycerol + L-Serine => CMP + H+ + Phosphatidylserine (dioctadec-11-enoyl, n-C18:1)  (cytosol)
   Genes: WP_023049906.1

48. Phosphatidylserine decarboxylase (n-C18:1) (PSD181), EC 4.1.1.65
   H+ + Phosphatidylserine (dioctadec-11-enoyl, n-C18:1) => CO2 + Phosphatidylethanolamine (dioctadec-11-enoyl, n-C18:1)  (cytosol)
   Genes: WP_023049896.1

49. Glycerophosphodiester phosphodiesterase (Glycerophosphocholine) (GPDDA1), EC 3.1.4.46
   Sn-Glycero-3-phosphocholine + H2O => Choline + Glycerol 3-phosphate + H+  (cytosol)
   Genes: WP_023050706.1 or WP_023052457.1

50. Glycerol-3-phosphate acyltransferase (C12:0) (G3PAT120), EC 2.3.1.15
   Dodecanoyl-ACP (n-C12:0ACP) + Glycerol 3-phosphate => 1-dodecanoyl-sn-glycerol 3-phosphate + Acyl carrier protein  (cytosol)
   Genes: WP_023051689.1

51. 1-tetradecanoyl-sn-glycerol 3-phosphate O-acyltransferase (n-C12:0) (AGPAT120), EC 2.3.1.51
   1-dodecanoyl-sn-glycerol 3-phosphate + Dodecanoyl-ACP (n-C12:0ACP) => Acyl carrier protein + 1,2-didodecanoyl-sn-glycerol 3-phosphate  (cytosol)
   Genes: WP_023050969.1

52. Glycerol-3-phosphate acyltransferase (C14:0) (G3PAT140), EC 2.3.1.15
   Glycerol 3-phosphate + Myristoyl-ACP (n-C14:0ACP) => 1-tetradecanoyl-sn-glycerol 3-phosphate + Acyl carrier protein  (cytosol)
   Genes: WP_023051689.1

53. 1-tetradecanoyl-sn-glycerol 3-phosphate O-acyltransferase (n-C14:0) (AGPAT140), EC 2.3.1.51
   1-tetradecanoyl-sn-glycerol 3-phosphate + Myristoyl-ACP (n-C14:0ACP) => Acyl carrier protein + 1,2-ditetradecanoyl-sn-glycerol 3-phosphate  (cytosol)
   Genes: WP_023050969.1

54. Glycerol-3-phosphate acyltransferase (C16:0) (G3PAT160), EC 2.3.1.15
   Glycerol 3-phosphate + Palmitoyl-ACP (n-C16:0ACP) => 1-hexadecanoyl-sn-glycerol 3-phosphate + Acyl carrier protein  (cytosol)
   Genes: WP_023051689.1

55. 1-hexadecanoyl-sn-glycerol 3-phosphate O-acyltransferase (n-C16:0) (AGPAT160), EC 2.3.1.51
   1-hexadecanoyl-sn-glycerol 3-phosphate + Palmitoyl-ACP (n-C16:0ACP) => Acyl carrier protein + 1,2-dihexadecanoyl-sn-glycerol 3-phosphate  (cytosol)
   Genes: WP_023050969.1

56. Glycerol-3-phosphate acyltransferase (C16:1) (G3PAT161), EC 2.3.1.15
   Glycerol 3-phosphate + Cis-hexadec-9-enoyl-[acyl-carrier protein] (n-C16:1) => 1-hexadec-9-enoyl-sn-glycerol 3-phosphate + Acyl carrier protein  (cytosol)
   Genes: WP_023051689.1

57. Glycerol-3-phosphate acyltransferase (C18:0) (G3PAT180), EC 2.3.1.15
   Glycerol 3-phosphate + Octadecanoyl-ACP (n-C18:0ACP) => 1-octadecanoyl-sn-glycerol 3-phosphate + Acyl carrier protein  (cytosol)
   Genes: WP_023051689.1

58. 1-octadecanoyl-sn-glycerol 3-phosphate O-acyltransferase (n-C18:0) (AGPAT180), EC 2.3.1.51
   1-octadecanoyl-sn-glycerol 3-phosphate + Octadecanoyl-ACP (n-C18:0ACP) => Acyl carrier protein + 1,2-dioctadecanoyl-sn-glycerol 3-phosphate  (cytosol)
   Genes: WP_023050969.1

59. Glycerol-3-phosphate acyltransferase (C18:1) (G3PAT181), EC 2.3.1.15
   Glycerol 3-phosphate + Cis-octadec-11-enoyl-[acyl-carrier protein] (n-C18:1) => 1-octadec-11-enoyl-sn-glycerol 3-phosphate + Acyl carrier protein  (cytosol)
   Genes: WP_023051689.1

60. 1-octadec-7-enoyl-sn-glycerol 3-phosphate O-acyltransferase (n-C18:1) (AGPAT181), EC 2.3.1.51
   1-octadec-11-enoyl-sn-glycerol 3-phosphate + Cis-octadec-11-enoyl-[acyl-carrier protein] (n-C18:1) => Acyl carrier protein + 1,2-dioctadec-11-enoyl-sn-glycerol 3-phosphate  (cytosol)
   Genes: WP_023050969.1

61. Glycerol-3-phosphate dehydrogenase (NAD) (G3PD1), EC 1.1.1.94
   Glycerol 3-phosphate + NAD+ <=> Dihydroxyacetone phosphate + H+ + NADH  (cytosol)
   Genes: WP_023049565.1 or WP_023051026.1

62. Glycerophosphodiester phosphodiesterase (Glycerophosphocholine) (GPDDA1pp), EC 3.1.4.46
   Sn-Glycero-3-phosphocholine + H2O => Choline + Glycerol 3-phosphate + H+  (periplasm)
   Genes: WP_023052457.1

63. Glycerophosphodiester phosphodiesterase (Glycerophosphoserine) (GPDDA3), EC 3.1.4.46
   Glycerophosphoserine + H2O => Glycerol 3-phosphate + H+ + L-Serine  (cytosol)
   Genes: WP_023050706.1 or WP_023052457.1

64. Glycerophosphodiester phosphodiesterase (Glycerophosphoserine) (GPDDA3pp), EC 3.1.4.46
   Glycerophosphoserine + H2O => Glycerol 3-phosphate + H+ + L-Serine  (periplasm)
   Genes: WP_023052457.1

65. Glycerophosphodiester phosphodiesterase (Glycerophosphoinositol) (GPDDA5), EC 3.1.4.44
   Sn-Glycero-3-phospho-1-inositol + H2O => Glycerol 3-phosphate + H+ + Myo-Inositol  (cytosol)
   Genes: WP_023050706.1 or WP_023052457.1

66. Glycerophosphodiester phosphodiesterase (Glycerophosphoinositol) (GPDDA5pp), EC 3.1.4.44
   Sn-Glycero-3-phospho-1-inositol + H2O => Glycerol 3-phosphate + H+ + Myo-Inositol  (periplasm)
   Genes: WP_023052457.1

67. Lysophospholipase L2 (2-acylglycerophosphoethanolamine, n-C12:0) (LPLIPAL2E120)
   2-Acyl-sn-glycero-3-phosphoethanolamine (n-C12:0) + H2O => Dodecanoate (n-C12:0) + Sn-Glycero-3-phosphoethanolamine + H+  (cytosol)

68. 2-acyl-glycerophospho-ethanolamine acyltransferase (n-C12:0) (2AGPEAT120)
   2-Acyl-sn-glycero-3-phosphoethanolamine (n-C12:0) + ATP + Dodecanoate (n-C12:0) => AMP + Phosphatidylethanolamine (didodecanoyl, n-C12:0) + Diphosphate  (cytosol)
   Genes: WP_040405901.1

69. 2-acyl-glycerophospho-glycerol acyltransferase (n-C12:0) (2AGPGAT120)
   2-Acyl-sn-glycero-3-phosphoglycerol (n-C12:0) + ATP + Dodecanoate (n-C12:0) => AMP + Phosphatidylglycerol (didodecanoyl, n-C12:0) + Diphosphate  (cytosol)
   Genes: WP_040405901.1

70. Glycerophosphodiester phosphodiesterase (Glycerophosphoethanolamine) (GPDDA2), EC 3.1.4.46
   Sn-Glycero-3-phosphoethanolamine + H2O => Ethanolamine + Glycerol 3-phosphate + H+  (cytosol)
   Genes: WP_023050706.1 or WP_023052457.1

71. Lysophospholipase L2 (2-acylglycerophosphoethanolamine, n-C14:0) (LPLIPAL2E140)
   2-Acyl-sn-glycero-3-phosphoethanolamine (n-C14:0) + H2O => Sn-Glycero-3-phosphoethanolamine + H+ + Tetradecanoate (n-C14:0)  (cytosol)

72. 2-acyl-glycerophospho-ethanolamine acyltransferase (n-C14:0) (2AGPEAT140)
   2-Acyl-sn-glycero-3-phosphoethanolamine (n-C14:0) + ATP + Tetradecanoate (n-C14:0) => AMP + Phosphatidylethanolamine (ditetradecanoyl, n-C14:0) + Diphosphate  (cytosol)
   Genes: WP_040405901.1

73. 2-acyl-glycerophospho-glycerol acyltransferase (n-C14:0) (2AGPGAT140)
   2-Acyl-sn-glycero-3-phosphoglycerol (n-C14:0) + ATP + Tetradecanoate (n-C14:0) => AMP + Phosphatidylglycerol (ditetradecanoyl, n-C14:0) + Diphosphate  (cytosol)
   Genes: WP_040405901.1

74. Lysophospholipase L2 (2-acylglycerophosphoethanolamine, n-C16:0) (LPLIPAL2E160), EC 3.1.1.5
   2-Acyl-sn-glycero-3-phosphoethanolamine (n-C16:0) + H2O => Sn-Glycero-3-phosphoethanolamine + H+ + Hexadecanoate (n-C16:0)  (cytosol)
   Genes: WP_023049729.1

75. 2-acyl-glycerophospho-ethanolamine acyltransferase (n-C16:0) (2AGPEAT160), EC 2.3.1.40
   2-Acyl-sn-glycero-3-phosphoethanolamine (n-C16:0) + ATP + Hexadecanoate (n-C16:0) => AMP + Phosphatidylethanolamine (dihexadecanoyl, n-C16:0) + Diphosphate  (cytosol)
   Genes: WP_040405901.1

76. 2-acyl-glycerophospho-glycerol acyltransferase (n-C16:0) (2AGPGAT160)
   2-Acyl-sn-glycero-3-phosphoglycerol (n-C16:0) + ATP + Hexadecanoate (n-C16:0) => AMP + Phosphatidylglycerol (dihexadecanoyl, n-C16:0) + Diphosphate  (cytosol)
   Genes: WP_040405901.1

77. Lysophospholipase L2 (2-acylglycerophosphoethanolamine, n-C18:0) (LPLIPAL2E180), EC 3.1.1.5
   2-Acyl-sn-glycero-3-phosphoethanolamine (n-C18:0) + H2O => Sn-Glycero-3-phosphoethanolamine + H+ + Octadecanoate (n-C18:0)  (cytosol)
   Genes: WP_023049729.1

78. 2-acyl-glycerophospho-ethanolamine acyltransferase (n-C18:0) (2AGPEAT180), EC 2.3.1.40
   2-Acyl-sn-glycero-3-phosphoethanolamine (n-C18:0) + ATP + Octadecanoate (n-C18:0) => AMP + Phosphatidylethanolamine (dioctadecanoyl, n-C18:0) + Diphosphate  (cytosol)
   Genes: WP_040405901.1

79. 2-acyl-glycerophospho-glycerol acyltransferase (n-C18:0) (2AGPGAT180)
   2-Acyl-sn-glycero-3-phosphoglycerol (n-C18:0) + ATP + Octadecanoate (n-C18:0) => AMP + Phosphatidylglycerol (dioctadecanoyl, n-C18:0) + Diphosphate  (cytosol)
   Genes: WP_040405901.1

80. Lysophospholipase L2 (2-acylglycerophosphoethanolamine, n-C18:1) (LPLIPAL2E181)
   2-Acyl-sn-glycero-3-phosphoethanolamine (n-C18:1) + H2O => Sn-Glycero-3-phosphoethanolamine + H+ + Octadecenoate (n-C18:1)  (cytosol)

81. 2-acyl-glycerophospho-ethanolamine acyltransferase (n-C18:1) (2AGPEAT181)
   2-Acyl-sn-glycero-3-phosphoethanolamine (n-C18:1) + ATP + Octadecenoate (n-C18:1) => AMP + Phosphatidylethanolamine (dioctadec-11-enoyl, n-C18:1) + Diphosphate  (cytosol)
   Genes: WP_040405901.1

82. Lysophospholipase L2 (2-acylglycerophosphoglycerol, n-C12:0) (LPLIPAL2G120)
   2-Acyl-sn-glycero-3-phosphoglycerol (n-C12:0) + H2O => Dodecanoate (n-C12:0) + Glycerophosphoglycerol + H+  (cytosol)

83. Glycerophosphodiester phosphodiesterase (Glycerophosphoglycerol) (GPDDA4), EC 3.1.4.46
   Glycerophosphoglycerol + H2O => Glycerol + Glycerol 3-phosphate + H+  (cytosol)
   Genes: WP_023050706.1 or WP_023052457.1

84. Lysophospholipase L2 (2-acylglycerophosphoglycerol, n-C14:0) (LPLIPAL2G140)
   2-Acyl-sn-glycero-3-phosphoglycerol (n-C14:0) + H2O => Glycerophosphoglycerol + H+ + Tetradecanoate (n-C14:0)  (cytosol)

85. Lysophospholipase L2 (2-acylglycerophosphoglycerol, n-C14:1) (LPLIPAL2G141)
   2-Acyl-sn-glycero-3-phosphoglycerol (n-C14:1) + H2O => Glycerophosphoglycerol + H+ + Tetradecenoate (n-C14:1)  (cytosol)

86. 2-acyl-glycerophospho-ethanolamine acyltransferase (n-C14:1) (2AGPEAT141)
   2-Acyl-sn-glycero-3-phosphoethanolamine (n-C14:1) + ATP + Tetradecenoate (n-C14:1) => AMP + Phosphatidylethanolamine (ditetradec-7-enoyl, n-C14:1) + Diphosphate  (cytosol)
   Genes: WP_040405901.1

87. 2-acyl-glycerophospho-glycerol acyltransferase (n-C14:1) (2AGPGAT141)
   2-Acyl-sn-glycero-3-phosphoglycerol (n-C14:1) + ATP + Tetradecenoate (n-C14:1) => AMP + Phosphatidylglycerol (ditetradec-7-enoyl, n-C14:1) + Diphosphate  (cytosol)
   Genes: WP_040405901.1

88. Lysophospholipase L2 (2-acylglycerophosphoglycerol, n-C16:0) (LPLIPAL2G160)
   2-Acyl-sn-glycero-3-phosphoglycerol (n-C16:0) + H2O => Glycerophosphoglycerol + H+ + Hexadecanoate (n-C16:0)  (cytosol)

89. Lysophospholipase L2 (2-acylglycerophosphoglycerol, n-C16:1) (LPLIPAL2G161)
   2-Acyl-sn-glycero-3-phosphoglycerol (n-C16:1) + H2O => Glycerophosphoglycerol + H+ + Hexadecenoate (n-C16:1)  (cytosol)

90. Lysophospholipase L2 (2-acylglycerophosphoglycerol, n-C18:0) (LPLIPAL2G180)
   2-Acyl-sn-glycero-3-phosphoglycerol (n-C18:0) + H2O => Glycerophosphoglycerol + H+ + Octadecanoate (n-C18:0)  (cytosol)

91. Phosphatidate phosphatase (periplasmic, n-C12:0) (PAPA120pp)
   H2O + 1,2-didodecanoyl-sn-glycerol 3-phosphate => 1,2-Diacyl-sn-glycerol (didodecanoyl, n-C12:0) + Phosphate  (periplasm)

92. Phosphatidate phosphatase (periplasmic, n-C14:0) (PAPA140pp)
   H2O + 1,2-ditetradecanoyl-sn-glycerol 3-phosphate => 1,2-Diacyl-sn-glycerol (ditetradecanoyl, n-C14:0) + Phosphate  (periplasm)

93. Phosphatidate phosphatase (periplasmic, n-C16:0) (PAPA160pp), EC 3.1.3.4
   H2O + 1,2-dihexadecanoyl-sn-glycerol 3-phosphate => 1,2-Diacyl-sn-glycerol (dihexadecanoyl, n-C16:0) + Phosphate  (periplasm)

94. Phosphatidate phosphatase (periplasmic, n-C16:1) (PAPA161pp)
   H2O + 1,2-dihexadec-9-enoyl-sn-glycerol 3-phosphate => 1,2-Diacyl-sn-glycerol (dihexadec-9-enoyl, n-C16:1) + Phosphate  (periplasm)

95. Phosphatidate phosphatase (periplasmic, n-C18:0) (PAPA180pp)
   H2O + 1,2-dioctadecanoyl-sn-glycerol 3-phosphate => 1,2-Diacyl-sn-glycerol (dioctadecanoyl, n-C18:0) + Phosphate  (periplasm)

96. Phosphatidate phosphatase (periplasmic, n-C18:1) (PAPA181pp)
   H2O + 1,2-dioctadec-11-enoyl-sn-glycerol 3-phosphate => 1,2-Diacyl-sn-glycerol (dioctadec-11-enoyl, n-C18:1) + Phosphate  (periplasm)

97. Phosphatidylglycerol phosphate phosphatase (periplasm, n-C14:0) (PGPP120pp), EC 3.1.3.27
   H2O + Phosphatidylglycerophosphate (didodecanoyl, n-C12:0) => Phosphatidylglycerol (didodecanoyl, n-C12:0) + Phosphate  (periplasm)
   Genes: WP_023050836.1

98. Phospholipase A1 (phosphatidylglycerol, n-C12:0) (periplasm) (PLIPA1G120pp)
   H2O + Phosphatidylglycerol (didodecanoyl, n-C12:0) => 2-Acyl-sn-glycero-3-phosphoglycerol (n-C12:0) + Dodecanoate (n-C12:0) + H+  (periplasm)

99. Phosphatidylglycerol phosphate phosphatase (periplasm, n-C14:0) (PGPP140pp)
   H2O + Phosphatidylglycerophosphate (ditetradecanoyl, n-C14:0) => Phosphatidylglycerol (ditetradecanoyl, n-C14:0) + Phosphate  (periplasm)
   Genes: WP_023050836.1

100. Phospholipase A1 (phosphatidylglycerol, n-C14:0) (periplasm) (PLIPA1G140pp)
   H2O + Phosphatidylglycerol (ditetradecanoyl, n-C14:0) => 2-Acyl-sn-glycero-3-phosphoglycerol (n-C14:0) + H+ + Tetradecanoate (n-C14:0)  (periplasm)

101. Phosphatidylglycerol phosphate phosphatase (periplasm, n-C14:1) (PGPP141pp)
   H2O + Phosphatidylglycerophosphate (ditetradec-7-enoyl, n-C14:1) => Phosphatidylglycerol (ditetradec-7-enoyl, n-C14:1) + Phosphate  (periplasm)
   Genes: WP_023050836.1

102. Cardiolipin synthase (periplasmic, n-C14:1) (CLPNS141pp)
   2 Phosphatidylglycerol (ditetradec-7-enoyl, n-C14:1) <=> Cardiolipin (tetratetradec-7-enoyl, n-C14:1) + Glycerol  (periplasm)

103. Cardiolipin hydrolase (periplasm, n-C14:1) (CLPNH141pp)
   Cardiolipin (tetratetradec-7-enoyl, n-C14:1) + H2O => H+ + 1,2-ditetradec-7-enoyl-sn-glycerol 3-phosphate + Phosphatidylglycerol (ditetradec-7-enoyl, n-C14:1)  (periplasm)

104. Phosphatidate phosphatase (periplasmic, n-C14:1) (PAPA141pp)
   H2O + 1,2-ditetradec-7-enoyl-sn-glycerol 3-phosphate => 1,2-Diacyl-sn-glycerol (ditetradec-7-enoyl, n-C14:1) + Phosphate  (periplasm)

105. Phospholipase A1 (phosphatidylglycerol, n-C14:1) (periplasm) (PLIPA1G141pp)
   H2O + Phosphatidylglycerol (ditetradec-7-enoyl, n-C14:1) => 2-Acyl-sn-glycero-3-phosphoglycerol (n-C14:1) + H+ + Tetradecenoate (n-C14:1)  (periplasm)

106. Phosphatidylglycerol phosphate phosphatase (periplasm, n-C16:0) (PGPP160pp), EC 3.1.3.27
   H2O + Phosphatidylglycerophosphate (dihexadecanoyl, n-C16:0) => Phosphatidylglycerol (dihexadecanoyl, n-C16:0) + Phosphate  (periplasm)
   Genes: WP_023050836.1

107. Phospholipase A1 (phosphatidylglycerol, n-C16:0) (periplasm) (PLIPA1G160pp)
   H2O + Phosphatidylglycerol (dihexadecanoyl, n-C16:0) => 2-Acyl-sn-glycero-3-phosphoglycerol (n-C16:0) + H+ + Hexadecanoate (n-C16:0)  (periplasm)

108. Phosphatidylglycerol phosphate phosphatase (periplasm, n-C16:1) (PGPP161pp), EC 3.1.3.27
   H2O + Phosphatidylglycerophosphate (dihexadec-9-enoyl, n-C16:1) => Phosphatidylglycerol (dihexadec-9-enoyl, n-C16:1) + Phosphate  (periplasm)
   Genes: WP_023050836.1

109. Phospholipase A1 (phosphatidylglycerol, n-C16:1) (periplasm) (PLIPA1G161pp)
   H2O + Phosphatidylglycerol (dihexadec-9-enoyl, n-C16:1) => 2-Acyl-sn-glycero-3-phosphoglycerol (n-C16:1) + H+ + Hexadecenoate (n-C16:1)  (periplasm)

110. Phosphatidylglycerol phosphate phosphatase (periplasm, n-C18:0) (PGPP180pp), EC 3.1.3.27
   H2O + Phosphatidylglycerophosphate (dioctadecanoyl, n-C18:0) => Phosphatidylglycerol (dioctadecanoyl, n-C18:0) + Phosphate  (periplasm)
   Genes: WP_023050836.1

111. Phospholipase A1 (phosphatidylglycerol, n-C18:0) (periplasm) (PLIPA1G180pp)
   H2O + Phosphatidylglycerol (dioctadecanoyl, n-C18:0) => 2-Acyl-sn-glycero-3-phosphoglycerol (n-C18:0) + H+ + Octadecanoate (n-C18:0)  (periplasm)

112. Phosphatidylglycerol phosphate phosphatase (periplasm, n-C18:1) (PGPP181pp), EC 3.1.3.27
   H2O + Phosphatidylglycerophosphate (dioctadec-11-enoyl, n-C18:1) => Phosphatidylglycerol (dioctadec-11-enoyl, n-C18:1) + Phosphate  (periplasm)
   Genes: WP_023050836.1

113. Phospholipase A2 (phosphatidylglycerol, n-C18:1) (periplasm) (PLIPA2G181pp)
   H2O + Phosphatidylglycerol (dioctadec-11-enoyl, n-C18:1) => 1-Acyl-sn-glycero-3-phosphoglycerol (n-C18:1) + H+ + Octadecenoate (n-C18:1)  (periplasm)

114. Lysophospholipase L1 (2-acylglycerophosphoglycerol, n-C18:1) (periplasm) (LPLIPAL1G181pp)
   1-Acyl-sn-glycero-3-phosphoglycerol (n-C18:1) + H2O => Glycerophosphoglycerol + H+ + Octadecenoate (n-C18:1)  (periplasm)

115. Glycerophosphodiester phosphodiesterase (Glycerophosphoglycerol) (GPDDA4pp), EC 3.1.4.46
   Glycerophosphoglycerol + H2O => Glycerol + Glycerol 3-phosphate + H+  (periplasm)
   Genes: WP_023052457.1

116. Phospholipase A1 (phosphatidylethanolamine, n-C12:0) (periplasm) (PLIPA1E120pp)
   H2O + Phosphatidylethanolamine (didodecanoyl, n-C12:0) => 2-Acyl-sn-glycero-3-phosphoethanolamine (n-C12:0) + Dodecanoate (n-C12:0) + H+  (periplasm)

117. Phospholipase A1 (phosphatidylethanolamine, n-C14:0) (periplasm) (PLIPA1E140pp)
   H2O + Phosphatidylethanolamine (ditetradecanoyl, n-C14:0) => 2-Acyl-sn-glycero-3-phosphoethanolamine (n-C14:0) + H+ + Tetradecanoate (n-C14:0)  (periplasm)

118. Phospholipase A1 (phosphatidylethanolamine, n-C14:1) (periplasm) (PLIPA1E141pp)
   H2O + Phosphatidylethanolamine (ditetradec-7-enoyl, n-C14:1) => 2-Acyl-sn-glycero-3-phosphoethanolamine (n-C14:1) + H+ + Tetradecenoate (n-C14:1)  (periplasm)

119. Phospholipase A1 (phosphatidylethanolamine, n-C16:0) (periplasm) (PLIPA1E160pp), EC 3.1.1.32
   H2O + Phosphatidylethanolamine (dihexadecanoyl, n-C16:0) => 2-Acyl-sn-glycero-3-phosphoethanolamine (n-C16:0) + H+ + Hexadecanoate (n-C16:0)  (periplasm)

120. Phospholipase A1 (phosphatidylethanolamine, n-C18:0) (periplasm) (PLIPA1E180pp), EC 3.1.1.32
   H2O + Phosphatidylethanolamine (dioctadecanoyl, n-C18:0) => 2-Acyl-sn-glycero-3-phosphoethanolamine (n-C18:0) + H+ + Octadecanoate (n-C18:0)  (periplasm)

121. Phospholipase A1 (phosphatidylethanolamine, n-C18:1) (periplasm) (PLIPA1E181pp)
   H2O + Phosphatidylethanolamine (dioctadec-11-enoyl, n-C18:1) => 2-Acyl-sn-glycero-3-phosphoethanolamine (n-C18:1) + H+ + Octadecenoate (n-C18:1)  (periplasm)

122. Phospholipase A2 (phosphatidylethanolamine, n-C16:1) (periplasm) (PLIPA2E161pp)
   H2O + Phosphatidylethanolamine (dihexadec-9enoyl, n-C16:1) => 1-Acyl-sn-glycero-3-phosphoethanolamine (n-C16:1) + H+ + Hexadecenoate (n-C16:1)  (periplasm)

123. Lysophospholipase L1 (2-acylglycerophosphoethanolamine, n-C16:1) (periplasm) (LPLIPAL1E161pp)
   1-Acyl-sn-glycero-3-phosphoethanolamine (n-C16:1) + H2O => Sn-Glycero-3-phosphoethanolamine + H+ + Hexadecenoate (n-C16:1)  (periplasm)

124. Glycerophosphodiester phosphodiesterase (Glycerophosphoethanolamine) (GPDDA2pp), EC 3.1.4.46
   Sn-Glycero-3-phosphoethanolamine + H2O => Ethanolamine + Glycerol 3-phosphate + H+  (periplasm)
   Genes: WP_023052457.1

Genes: WP_040405901.1, WP_023050969.1, WP_023052119.1, WP_040405908.1, WP_023051547.1, WP_040407514.1, WP_023049922.1, WP_023050165.1, WP_023051689.1, WP_023049565.1, WP_023051026.1, WP_023050706.1, WP_023052457.1, WP_023049729.1, WP_023050836.1, pgsA, WP_023049896.1, WP_023049906.1